Ligilactobacillus_salivarius_MAG_02_testmultiplegenomes (TheMEMOLab/SalmonMicrobialGenomeAtlas_SMGA): Glutathione metabolism
Organism: Ligilactobacillus salivarius
3 reactions and 4 genes.

1. Alanyl Aminopeptidase (Cys-Gly), EC 3.4.11.1, 3.4.11.2, 3.4.11.23
   L-cysteinylglycine + H2O => L-cysteine + Glycine  (cytosol)
   Genes: Ligilactobacillus_salivarius_MAG_02__testmultiplegenomes.RAST.CDS.1753 or Ligilactobacillus_salivarius_MAG_02__testmultiplegenomes.RAST.CDS.444

2. Gamma-Glutamylcysteine Synthetase, EC 6.3.2.2
   ATP + L-cysteine + L-glutamate => ADP + gamma-L-Glutamyl-L-cysteine + H+ + phosphate  (cytosol)
   Genes: Ligilactobacillus_salivarius_MAG_02__testmultiplegenomes.RAST.CDS.1609

3. glutathione disulfide reductase
   2 Reduced glutathione + NADP+ <=> Oxidized glutathione + H+ + NADPH  (cytosol)
   Genes: Ligilactobacillus_salivarius_MAG_02__testmultiplegenomes.RAST.CDS.265